Porphyrin and chlorophyll metabolism in Pseudomonas putida KT2440
Subsystem of Pseudomonas putida KT2440 SEED model (ModelSEED/ProjectNotebooks), a genome-scale metabolic model of Pseudomonas putida KT2440. It holds 32 reactions and 31 genes.
The model file names no subsystems; reactions are grouped by the subsystem or pathway that their identifiers have in BiGG, VMH, KEGG or MetaCyc, so a group may be only a fragment of its pathway.

reaction | equation | compartment | EC | gene rule | PMID
rxn10476: cobaltochelatase | H2O + ATP + Co2+ + Hydrogenobyrinate diamide -> ADP + Phosphate + 2 H+ + Cob(II)yrinate diamide | cytosol | 6.6.1.2 | peg.3474 | -
rxn03535: ATP:cob(I)yrinic acid-a,c-diamide Cobeta-adenosyltransferase | ATP + Cob(I)yrinate diamide -> Triphosphate + Adenosyl cobyrinate diamide | cytosol | 2.5.1.17 | peg.1659 | -
rxn03540: adenosylcobyric acid synthase (glutamine-hydrolysing) | 4 H2O + 4 ATP + 4 L-Glutamine + Adenosyl cobyrinate diamide -> 4 ADP + 4 Phosphate + 4 L-Glutamate + 4 H+ + Adenosylcobyric acid | cytosol | 6.3.5.10 | peg.1664 | -
rxn06937: L-Glutamate:tRNA(Glu) ligase (AMP-forming) | ATP + L-Glutamate + H+ + tRNA-Glu -> PPi + AMP + L-Glutamyl-tRNA-Glu | cytosol | 6.1.1.17 | peg.1958 | -
rxn06591: L-glutamate-semialdehyde: NADP+ | NADPH + H+ + L-Glutamyl-tRNA-Glu -> NADP + L-Glutamate1-semialdehyde + tRNA-Glu | cytosol | 1.2.1.70 | peg.723 | -
rxn01629: (S)-4-Amino-5-oxopentanoate 4,5-aminomutase | L-Glutamate1-semialdehyde -> 5-Aminolevulinate | cytosol | 5.4.3.8 | peg.4719 | -
rxn00029: 5-Aminolevulinate hydro-lyase(adding 5-aminolevulinate and | 2 5-Aminolevulinate -> 2 H2O + H+ + Porphobilinogen | cytosol | 4.2.1.24 | (peg.3295) or (peg.2887) | -
rxn00060: Porphobilinogen ammonia-lyase (polymerizing) | H2O + 4 Porphobilinogen -> 4 NH3 + Hydroxymethylbilane | cytosol | 2.5.1.61 | peg.185 | -
rxn02264: Hydroxymethylbilane hydro-lyase(cyclizing) | Hydroxymethylbilane -> H2O + UroporphyrinogenIII | cytosol | 4.2.1.75 | peg.186 | -
rxn02287: S-Adenosyl-L-methionine:uroporphyrin-III C-methyltransferase | 2 S-Adenosyl-L-methionine + UroporphyrinogenIII -> 2 S-Adenosyl-homocysteine + 2 H+ + Precorrin 2 | cytosol | 2.1.1.107 | (peg.2070) or (peg.3959) | -
rxn02775: S-Adenosyl-L-methionine:precorrin-4 C20-methyltransferase | S-Adenosyl-L-methionine + H+ + Precorrin 2 -> S-Adenosyl-homocysteine + Precorrin 3A | cytosol | 2.1.1.130 | peg.4762 | -
rxn02774: S-Adenosyl-L-methionine:uroporphyrin-III C-methyltransferase | NAD + Precorrin 2 -> NADH + H+ + Sirohydrochlorin | cytosol | 1.3.1.76 | peg.3959 | -
rxn02056: S-Adenosyl-L-methionine:uroporphyrin-III C-methyltransferase | Sirohydrochlorin + Fe2+ -> 2 H+ + Siroheme | cytosol | 4.99.1.4 | peg.3959 | -
rxn02288: Uroporphyrinogen-III carboxy-lyase | 4 H+ + UroporphyrinogenIII -> 4 CO2 + CoproporphyrinogenIII | cytosol | 4.1.1.37 | peg.5005 | -
rxn02303: Coproporphyrinogen:oxygen oxidoreductase(decarboxylating) | O2 + 2 H+ + CoproporphyrinogenIII -> 2 H2O + 2 CO2 + ProtoporphyrinogenIX | cytosol | 1.3.3.3 | peg.73 | -
rxn04704: coproporphyrinogen-III:S-adenosyl-L-methionine | 2 S-Adenosyl-L-methionine + CoproporphyrinogenIII -> 2 CO2 + 2 L-Methionine + ProtoporphyrinogenIX + 2 5'-Deoxyadenosine | cytosol | 1.3.99.22 | peg.4210 | -
rxn05054: adenosylcobyric acid:(R)-1-aminopropan-2-ol ligase (ADP-forming) | ATP + 1-Aminopropan-2-ol + Adenosylcobyric acid -> ADP + Phosphate + H+ + Adenosyl cobinamide | cytosol | 6.3.1.10 | peg.1663 and peg.1662 | -
rxn03536: Adenosyl cobinamide kinase | ATP + Adenosyl cobinamide -> ADP + H+ + Adenosyl cobinamide phosphate | cytosol | 2.7.1.156 | peg.1665 | -
rxn03537: Adenosyl cobinamide phosphate guanyltransferase | GTP + H+ + Adenosyl cobinamide phosphate -> PPi + Adenosylcobinamide-GDP | cytosol | 2.7.7.62 | peg.1665 | -
rxn03538: Adenosylcobalamin 5'-phosphate synthase | alpha-Ribazole + Adenosylcobinamide-GDP -> GMP + Calomide | cytosol | 2.7.8.26 | peg.1668 | -
rxn04384: adenosylcobyric acid:(R)-1-aminopropan-2-yl phosphate ligase | ATP + (R)-1-Aminopropan-2-yl phosphate + Adenosylcobyric acid -> ADP + Phosphate + 2 H+ + Adenosyl cobinamide phosphate | cytosol | 6.3.1.10 | peg.1663 and peg.1662 | -
rxn00224: Protoporphyrin ferro-lyase | Protoporphyrin + Fe2+ -> Heme + 2 H+ | cytosol | 4.99.1.1 | peg.735 | -
rxn08707: Heme O synthase | H2O + Heme + Farnesyldiphosphate -> PPi + hemeO | cytosol | 2.5.1.- | (peg.110) or (peg.807) | -
rxn03513: S-Adenosyl-L-methionine:precorrin-3B C17-methyltransferase | S-Adenosyl-L-methionine + Precorrin 3B -> S-Adenosyl-homocysteine + 2 H+ + Precorrin 4 | cytosol | 2.1.1.131 | peg.4761 | -
rxn03514: S-adenosyl-L-methionine:precorrin-4 C11 methyltransferase | S-Adenosyl-L-methionine + Precorrin 4 -> S-Adenosyl-homocysteine + H+ + Precorrin 5 | cytosol | 2.1.1.133 | peg.3378 | -
rxn03534: Precorrin 5 <=> Precorrin 6X | H2O + S-Adenosyl-L-methionine + Precorrin 5 -> S-Adenosyl-homocysteine + Acetate + 2 H+ + Precorrin 6A | cytosol | 2.1.1.152 | peg.3723 | -
rxn03492: precorrin-6Y:NADP+ oxidoreductase | NADPH + H+ + Precorrin 6A -> NADP + Precorrin 6B | cytosol | 1.3.1.54 | peg.4767 | -
rxn03491: S-Adenosyl-L-methionine:1-precorrin-6Y C5,15-methyltransferase | 2 S-Adenosyl-L-methionine + Precorrin 6B -> CO2 + 2 S-Adenosyl-homocysteine + 2 H+ + Precorrin 8 | cytosol | 2.1.1.132 | peg.4765 | -
rxn03512: Precorrin 8X 11,12-methylmutase | H+ + Precorrin 8 -> Hydrogenobyrinate | cytosol | 5.4.1.2 | peg.4763 | -
rxn03384: Uroporphyrinogen I carboxy-lyase | 4 H+ + UroporphyrinogenI -> 4 CO2 + CoproporphyrinogenI | cytosol | 4.1.1.37 | peg.5005 | -
rxn02897: Nicotinate-nucleotide:dimethylbenzimidazole | Nicotinate ribonucleotide + Dimethylbenzimidazole -> H+ + Niacin + alpha-Ribazole 5'-phosphate | cytosol | 2.4.2.21 | peg.1666 | -
rxn03150: alpha-ribazole 5-phosphate phosphatase | H2O + alpha-Ribazole 5'-phosphate -> Phosphate + H+ + alpha-Ribazole | cytosol | 3.1.3.73 | peg.1667 | -